1261071.4 (emmamglass/Gardnerella_Pangenome): Glycerolipid metabolism
Organism: Gardnerella vaginalis JCP8522
5 reactions and 8 genes.
The model file names no subsystems; reactions are grouped by the subsystem or pathway that their identifiers have in BiGG, VMH, KEGG or MetaCyc, so a group may be only a fragment of its pathway.
Identifiers like ctet:BN906_02139 are KEGG genes, often of other species, which seem to stand in for this genome's matching genes.

1. Phosphatidylglycerol:Membrane-Derived-Oligosaccharide-D-Glucose Glycerophosphotransferase (rxn06850_c), EC 2.7.8.20
   Diglucosyl-diacylglycerol + Phosphatidylglycerol ⇌ Glycerophosphoglycoglycerolipid + 1,2-Diacyl-sn-glycerol  (cytosol)
   Genes: ctet:BN906_02139

2. ATP:1,2-diacylglycerol 3-phosphotransferase (rxn06139_c), EC 2.7.1.107
   1,2-Diacyl-sn-glycerol + ATP ⇌ 1,2-diacyl-sn-glycerol 3-phosphate + ADP + H+  (cytosol)
   Genes: apr:Apre_0330 or bdn:BBDE_0462

3. Acyl-Coa:1-Acyl-Sn-Glycerol-3-Phosphate 2-O-Acyltransferase (rxn06140_c), EC 2.3.1.51
   CoA + 2 H+ + 1,2-diacyl-sn-glycerol 3-phosphate ⇌ 1-Acyl-sn-glycerol 3-phosphate + Acyl-CoA  (cytosol)
   Genes: gvg:HMPREF0421_20601 or asla:NCTC11923_01548

4. UDPglucose:1,2-diacylglycerol 3-D-glucosyltransferase (rxn06219_c), EC 2.4.1.157, 2.4.1.336
   UDP-glucose + 1,2-Diacyl-sn-glycerol ⇌ Glcbeta1->3acyl2Gro + UDP  (cytosol)
   Genes: gvg:HMPREF0421_20434

5. Sn-Glycerol-3-Phosphate Phosphohydrolase (rxn00610_c), EC 3.1.3.21
   Glycerol-3-phosphate + H2O → Glycerol + Phosphate  (cytosol)
   Genes: gvh:HMPREF9231_0959 or gom:D7316_01316

Genes: apr:Apre_0330, bdn:BBDE_0462, gvg:HMPREF0421_20601, asla:NCTC11923_01548, ctet:BN906_02139, gvh:HMPREF9231_0959, gom:D7316_01316, gvg:HMPREF0421_20434